One subsystem of Nitrobacter_winogradskyi_Nb-255_SEED_model (chaplenf/microBiome-v3.4), a genome-scale metabolic model of Nitrobacter winogradskyi: 11 reactions and 10 genes.
The model file names no subsystems; reactions are grouped by the subsystem or pathway that their identifiers have in BiGG, VMH, KEGG or MetaCyc, so a group may be only a fragment of its pathway.

1. rxn03012, EC 3.5.99.-
   L-2-Amino-6-oxopimelate => H2O + H+ + tetrahydrodipicolinate  (cytosol)
   Genes: none (spontaneous)

2. 2,3,4,5-Tetrahydrodipicolinate:NAD+ oxidoreductase, EC 1.3.1.26
   NAD + tetrahydrodipicolinate => NADH + H+ + Dihydrodipicolinate  (cytosol)

3. 2,3,4,5-Tetrahydrodipicolinate:NADP+ oxidoreductase, EC 1.3.1.26
   NADP + tetrahydrodipicolinate <=> NADPH + H+ + Dihydrodipicolinate  (cytosol)
   Genes: peg.671

4. Succinyl-CoA:2,3,4,5-tetrahydropyridine-2,6-dicarboxylate, EC 2.3.1.117
   H2O + Succinyl-CoA + tetrahydrodipicolinate <=> CoA + N-Succinyl-L-2-amino-6-oxopimelate  (cytosol)
   Genes: peg.3076

5. N-Succinyl-L-2,6-diaminoheptanedioate:2-ocoglytarate, EC 2.6.1.17
   2-Oxoglutarate + N-Succinyl-L-2,6-diaminopimelate <=> L-Glutamate + N-Succinyl-L-2-amino-6-oxopimelate  (cytosol)
   Genes: (peg.2437) or (peg.96)

6. N6-Acetyl-LL-2,6-diaminoheptanedioate amidohydrolase, EC 3.5.1.47
   H2O + N-acetyl-LL-2,6-diaminopimelate <=> Acetate + LL-2,6-Diaminopimelate  (cytosol)
   Genes: peg.1238

7. LL-2,6-Diaminoheptanedioate 2-epimerase, EC 5.1.1.7
   LL-2,6-Diaminopimelate <=> meso-2,6-Diaminopimelate  (cytosol)
   Genes: peg.2854

8. meso-2,6-Diaminoheptanedioate carboxy-lyase, EC 4.1.1.20
   H+ + meso-2,6-Diaminopimelate => CO2 + L-Lysine  (cytosol)
   Genes: peg.83

9. UDP-N-acetylmuramoyl-L-alanyl-D-glutamate:meso-2,6-, EC 6.3.2.13
   ATP + meso-2,6-Diaminopimelate + UDP-N-acetylmuramoyl-L-alanyl-D-glutamate => ADP + Phosphate + H+ + UDP-N-acetylmuramoyl-L-alanyl-D-gamma-glutamyl-meso-2-6-diaminopimelate  (cytosol)
   Genes: peg.865

10. UDP-N-acetylmuramoyl-L-alanyl-D-glutamyl-meso-2,6-, EC 6.3.2.10
   ATP + Ala-Ala + UDP-N-acetylmuramoyl-L-alanyl-D-gamma-glutamyl-meso-2-6-diaminopimelate => ADP + Phosphate + H+ + UDP-N-acetylmuramoyl-L-alanyl-D-glutamyl-6-carboxy-L-lysyl-D-alanyl- D-alanine  (cytosol)
   Genes: peg.866

11. N-Succinyl-LL-2,6-diaminoheptanedioate amidohydrolase, EC 3.5.1.18
   H2O + N-Succinyl-L-2,6-diaminopimelate <=> Succinate + LL-2,6-Diaminopimelate  (cytosol)
   Genes: peg.3075

Subsystem: Lysine biosynthesis